# Cardiolipin Biosynthesis CL(14:0/i-17:0/i-18:0/i-19:0) (SMP0203934)

Organism: Homo sapiens
Category: Metabolic

## Summary
Cardiolipin (CL) is an important component of the inner mitochondrial membrane where it constitutes about 20% of the total lipid composition. It is essential for the optimal function of numerous enzymes that are involved in mitochondrial energy metabolism (Wikipedia). Cardiolipin biosynthesis occurs mainly in the mitochondria, but there also exists an alternative synthesis route for CDP-diacylglycerol that takes place in the endoplasmic reticulum. This second route may supplement this pathway. All membrane-localized enzymes are coloured dark green in the image. First, dihydroxyacetone phosphate (or glycerone phosphate) from glycolysis is used by the cytosolic enzyme glycerol-3-phosphate dehydrogenase [NAD(+)] to synthesize sn-glycerol 3-phosphate. Second, the mitochondrial outer membrane enzyme glycerol-3-phosphate acyltransferase esterifies an acyl-group to the sn-1 position of sn-glycerol 3-phosphate to form 1-acyl-sn-glycerol 3-phosphate (lysophosphatidic acid or LPA). Third, the enzyme 1-acyl-sn-glycerol-3-phosphate acyltransferase converts LPA into phosphatidic acid (PA or 1,2-diacyl-sn-glycerol 3-phosphate) by esterifying an acyl-group to the sn-2 position of the glycerol backbone. PA is then transferred to the inner mitochondrial membrane to continue cardiolipin synthesis. Fourth, magnesium-dependent phosphatidate cytidylyltransferase catalyzes the conversion of PA into CDP-diacylglycerol. Fifth, CDP-diacylglycerol--glycerol-3-phosphate 3-phosphatidyltransferase synthesizes phosphatidylglycerophosphate (PGP). Sixth, phosphatidylglycerophosphatase and protein-tyrosine phosphatase dephosphorylates PGP to form phosphatidylglycerol (PG). Last, cardiolipin synthase catalyzes the synthesis of cardiolipin by transferring a phosphatidyl group from a second CDP-diacylglycerol to PG. It requires a divalent metal cation cofactor.

## Reactions among these elements
1. Dihydroxyacetone phosphate + NADH => Glycerol 3-phosphate + NAD; catalysed by Glycerol-3-phosphate dehydrogenase [NAD(+)], cytoplasmic (GPD1)
2. Tetradecanoyl-CoA  + Glycerol 3-phosphate => Coenzyme A + LysoPA(14:0/0:0); catalysed by Glycerol-3-phosphate acyltransferase (GPAM), glycerol-3-phosphate acyltransferase

## Proteins
Glycerol-3-phosphate dehydrogenase [NAD(+)], cytoplasmic (GPD1, P21695); 1-Acyl-sn-glycerol-3-phosphate acyltransferase epsilon (AGPAT5, Q9NUQ2); Phosphatidate cytidylyltransferase 2 (CDS2, O95674); CDP-diacylglycerol--glycerol-3-phosphate 3-phosphatidyltransferase, mitochondrial (PGS1, Q32NB8); Phosphatidylglycerophosphatase and protein-tyrosine phosphatase 1 (PTPMT1, Q8WUK0); Cardiolipin synthase (CRLS1, Q9UJA2); Glycerol-3-phosphate acyltransferase

## Genes in the diagram
GPAM

## Metabolites
CDP-DG(i-18:0/i-19:0); Coenzyme A; Cytidine monophosphate; Cytidine triphosphate; Dihydroxyacetone phosphate; Glycerol 3-phosphate; Hydrogen Ion; Isoheptadecanoyl-CoA; LysoPA(14:0/0:0); NAD; NADH; PA(14:0/i-17:0); PG(16:0/16:0); Phosphate; Pyrophosphate; Tetradecanoyl-CoA ; Water

## References
PMID 16678169, PMID 21173190, PMID 22409430, PMID 18238778, PMID 16460752, PMID 24549054, PMID 7772607, PMID 14702039, PMID 17974005